Lactobacillus ingluviei strain DSM 14792 (Tjmoutinho/Lactobacillus), a genome-scale metabolic model of Limosilactobacillus ingluviei: subsystems with one or two reactions
The model file names no subsystems; reactions are grouped by the subsystem or pathway that their identifiers have in BiGG, VMH, KEGG or MetaCyc, so a group may be only a fragment of its pathway.

- H2O + Isochorismate -> Pyruvate + 2,3-Dihydroxy-2,3-dihydrobenzoate in the cytosol. Isochorismate pyruvate-hydrolase (EC 3.3.2.1), encoded by 148604_._4_._peg_._1544.
Subsystem: Biosynthesis of siderophore group nonribosomal peptides

- NADP + (S)-3-Hydroxybutyryl-CoA <-> NADPH + H+ + Acetoacetyl-CoA in the cytosol. (S)-3-Hydroxybutanoyl-CoA:NADP+ oxidoreductase (EC 1.1.1.157), encoded by 148604_._4_._peg_._165 or 148604_._4_._peg_._165.
- H+ + 4-Carboxymuconolactone -> CO2 + 3-oxoadipate-enol-lactone in the cytosol. 4-Carboxymuconolactone carboxy-lyase (EC 4.1.1.44), encoded by 148604_._4_._peg_._1515.
Subsystem: Benzoate degradation

- H2O + NAD + trans-2-Methyl-5-isopropylhexa-2,5-dienal <-> NADH + 2 H+ + trans-2-Methyl-5-isopropylhexa-2,5-dienoic acid in the cytosol. trans-2-Methyl-5-isopropylhexa-2,5-dienal dehydrogenase (EC 1.2.1.-), encoded by 148604_._4_._peg_._1457.
- H2O + NAD + cis-2-Methyl-5-isopropylhexa-2,5-dienal <-> NADH + 2 H+ + cis-2-Methyl-5-isopropylhexa-2,5-dienoic acid in the cytosol. cis-2-Methyl-5-isopropylhexa-2,5-dienal dehydrogenase (EC 1.2.1.-), encoded by 148604_._4_._peg_._1457.
Subsystem: Limonene and pinene degradation

- S-Ribosylhomocysteine -> Homocysteine + 4-5-dihydroxy-2-3-pentanedione in the cytosol. S-ribosylhomocysteine lyase (EC 4.4.1.21), encoded by 148604_._4_._peg_._273.
Subsystem: S-adenosyl-L-methionine cycle I

- D-arabino-6-Phospho-hex-3-ulose <-> D-fructose-6-phosphate in the cytosol. D-arabino-hex-3-ulose-6-phosphate isomerase (EC 5.3.1.27), encoded by 148604_._4_._peg_._491 or 148604_._4_._peg_._1934.
- ATP + D-fructose-6-phosphate <-> ADP + H+ + D-fructose-1,6-bisphosphate in the cytosol. ATP:D-fructose-6-phosphate 1-phosphotransferase (EC 2.7.1.11), encoded by 148604_._4_._peg_._1598 or 148604_._4_._peg_._624.
Subsystem: Methane metabolism

- H2O + PPi -> 2 Phosphate + H+ in the cytosol. diphosphate phosphohydrolase (EC 3.6.1.1), encoded by 148604_._4_._peg_._1219.
Subsystem: (aminomethyl)phosphonate degradation

- H2O + N-Acetyl-beta-alanine <-> Acetate + beta-Alanine in the cytosol. N-Acetyl-beta-alanine amidohydrolase (EC 3.5.1.21), encoded by 148604_._4_._peg_._465.
- beta-Alanyl-CoA <-> NH3 + Acrylyl-CoA in the cytosol. beta-alanyl-CoA ammonia-lyase (acryloyl-CoA-forming) (EC 4.3.1.6), encoded by 148604_._4_._peg_._159.
Subsystem: beta-Alanine metabolism

- CTP + Ciliatine <-> PPi + H+ + CMPciliatine in the cytosol. CTP:ethanolamine-phosphate cytidylyltransferase (EC 2.7.7.14), encoded by 148604_._4_._peg_._1640.
Subsystem: Phosphonate and phosphinate metabolism

- D-Mucic acid -> H2O + 5-Dehydro-4-deoxy-D-glucarate in the cytosol. galactarate hydro-lyase (5-dehydro-4-deoxy-D-glucarate-forming) (EC 4.2.1.42), encoded by 148604_._4_._peg_._1269 or 148604_._4_._peg_._1535.
- Phosphate + H+ + GDP-L-galactose <-> GDP + L-Galactose 1-phosphate in the cytosol. rxn07493 (EC 2.7.7.-, 2.7.7.69), encoded by 148604_._4_._peg_._1399.
Subsystem: Ascorbate and aldarate metabolism

- H2O + Inositol 1-phosphate -> Phosphate + L-Inositol in the cytosol. 1D-myo-Inositol 1-phosphate phosphohydrolase (EC 3.1.3.25), encoded by 148604_._4_._peg_._1266.
- H2O + Inositol 4-phosphate -> Phosphate + L-Inositol in the cytosol. 1D-myo-Inositol 4-phosphate phosphohydrolase (EC 3.1.3.25), encoded by 148604_._4_._peg_._1266.
Subsystem: Inositol phosphate metabolism

- H2O + NAD + beta-Alanopine <-> NADH + Pyruvate + H+ + beta-Alanine in the cytosol. N-(D-1-carboxyethyl)-beta-alanine:NAD+ oxidoreductase (beta-alanine-forming) (EC 1.5.1.26), encoded by 148604_._4_._peg_._1685.
Subsystem: pyruvate fermentation to opines

- H2O + 2 H+ + Citrulline <-> CO2 + NH3 + Ornithine in the cytosol. L-Citrulline N5-carbamoyldihydrolase (EC 3.5.1.20), encoded by 148604_._4_._peg_._151.
Subsystem: L-proline biosynthesis II (from arginine)

- S-Adenosyl-L-methionine + Cycloartenol <-> S-Adenosyl-homocysteine + H+ + 24-Methylenecycloartanol in the cytosol. rxn07312 (EC 2.1.1.41), encoded by 148604_._4_._peg_._1397.
- S-Adenosyl-L-methionine + Zymosterol <-> S-Adenosyl-homocysteine + H+ + Fecosterol in the cytosol. S-Adenosyl-L-methionine:zymosterol C-methyltransferase (EC 2.1.1.41), encoded by 148604_._4_._peg_._1397.
Subsystem: Steroid biosynthesis

- 2 Sucrose <-> D-Glucose + 1F-beta-D-Fructosylsucrose in the cytosol. sucrose:sucrose 1'-beta-D-fructosyltransferase (EC 2.4.1.99), encoded by 148604_._4_._peg_._1310.
Subsystem: fructan biosynthesis

- ATP + Dephospho-CoA <-> Adenine + 2'-(5''-triphosphoribosyl)-3'-dephospho-CoA in the cytosol. ATP:3'-dephospho-CoA 5-triphosphoribosyltransferase (EC 2.4.2.52, 2.7.8.25), encoded by 148604_._4_._peg_._1965.
Subsystem: citrate lyase activation

- NADH + FMN + 2 H+ -> NAD + FMNH2 in the cytosol. FMNH2:NAD+ oxidoreductase (EC 1.5.1.-, 1.5.1.29, 1.5.1.39), encoded by 148604_._4_._peg_._155.
Subsystem: Butirosin and neomycin biosynthesis

- Neu5Ac + Cerebroside <-> H2O + GM4 in the cytosol. Acylneuraminyl hydrolase (EC 3.2.1.18), encoded by 148604_._4_._peg_._1513 or 148604_._4_._peg_._1856.
Subsystem: Sphingolipid metabolism

- L-Arginine + Glyceraldehyde3-phosphate <-> Phosphate + H+ + L-N2-(2-Carboxyethyl)arginine in the cytosol. rxn03762 (EC 2.5.1.66), encoded by 148604_._4_._peg_._408.
Subsystem: Clavulanic acid biosynthesis

- H2O + Benzamide -> NH3 + Benzoate in the cytosol. Acylamide aminohydrolase (EC 3.5.1.4), encoded by 148604_._4_._peg_._2061.
Subsystem: Aminobenzoate degradation

- NADP + 3-Hydroxybutanoyl-CoA <-> NADPH + 2 H+ + Acetoacetyl-CoA in the cytosol. (S)-3-Hydroxybutanoyl-CoA:NADP+ oxidoreductase (EC 1.1.1.157, 1.1.1.36), encoded by 148604_._4_._peg_._165.
Subsystem: acetyl-CoA fermentation to butanoate II

- H2O + Acetyl-CoA + Acetoacetyl-CoA -> CoA + H+ + HMG-CoA in the cytosol. acetyl-CoA:acetoacetyl-CoA C-acetyltransferase (thioester-hydrolysing, carboxymethyl-forming) (EC 2.3.3.10, 4.1.3.5), encoded by 148604_._4_._peg_._1721.
Subsystem: Synthesis and degradation of ketone bodies

- D-Glucose [extracellular] + H+ [extracellular] <-> D-Glucose [cytosol] + H+ [cytosol]. D-glucose transport in via proton symport, encoded by 148604_._4_._peg_._505.
Subsystem: 1,3-propanediol biosynthesis (engineered)

- CMP + 2 H+ + Plasmenylethanolamine <-> CDPethanolamine + 1-Alkenyl-2-acylglycerol in the cytosol. rxn07261 (EC 2.7.8.1), encoded by 148604_._4_._peg_._199.
- CDPethanolamine + 1-Alkyl-2-acylglycerol <-> CMP + 2 H+ + 1-Alkyl-2-acylglycerophosphoethanolamine in the cytosol. CDPethanolamine:1-alkyl-2-acylglycerol ethanolaminephosphotransferase (EC 2.7.8.1), encoded by 148604_._4_._peg_._199.
Subsystem: Ether lipid metabolism

- ATP + Lipoate <-> PPi + Lipoyl-AMP in the cytosol. ATP:lipoate adenylyltransferase (EC 2.7.7.63), encoded by 148604_._4_._peg_._1203 or 148604_._4_._peg_._1403 or 148604_._4_._peg_._1679 or 148604_._4_._peg_._1860 or 148604_._4_._peg_._989.
Subsystem: Lipoic acid metabolism

- UDP-galactose + Undecaprenylphosphate <-> UMP + alpha-D-Galactosyl-diphosphoundecaprenol in the cytosol. UDP galactose:undecaprenyl-phosphate galactose phosphotransferase (EC 2.7.8.6), encoded by 148604_._4_._peg_._739 or 148604_._4_._peg_._831.
Subsystem: succinoglycan biosynthesis

- H2O + NAD + 1-Hydroxy-2-naphthaldehyde <-> NADH + 2 H+ + 1-Hydroxy-2-naphthoate in the cytosol. rxn03921 (EC 1.2.1.-), encoded by 148604_._4_._peg_._1457.
- H2O + NAD + o-Formylbenzoic acid <-> NADH + 2 H+ + Phthalate in the cytosol. 2-formylbenzoate:NAD+ oxidoreductase (EC 1.2.1.78), encoded by 148604_._4_._peg_._1457.
Subsystem: Polycyclic aromatic hydrocarbon degradation

- 2-Oxo-6-aminocaproate -> H2O + H+ + delta1-Piperideine-2-carboxylate in the cytosol. 6-Amino-2-oxohexanoate cyclation, no gene assigned.
- H2O + NADP + Lysopine <-> NADPH + Pyruvate + L-Lysine + H+ in the cytosol. N2-(D-1-carboxylethyl)-L-lysine:NADP+ oxidoreductase (L-lysine-forming) (EC 1.5.1.16), encoded by 148604_._4_._peg_._548.
Subsystem: Lysine degradation

- NAD + trans-3-Chloro-2-propene-1-ol <-> NADH + H+ + 3-Chloroallyl aldehyde in the cytosol. trans-3-Chloro-2-propene-1-ol:NAD+ oxidoreductase (EC 1.1.1.1), encoded by 148604_._4_._peg_._1 or 148604_._4_._peg_._2093 or 148604_._4_._peg_._358.
- NAD + cis-3-Chloro-2-propene-1-ol <-> NADH + H+ + cis-3-Chloroallyl aldehyde in the cytosol. cis-3-Chloro-2-propene-1-ol:NAD+ oxidoreductase (EC 1.1.1.1), encoded by 148604_._4_._peg_._1 or 148604_._4_._peg_._2093 or 148604_._4_._peg_._358.
Subsystem: Chloroalkane and chloroalkene degradation

- S-Adenosyl-L-methionine + Apigenin <-> S-Adenosyl-homocysteine + H+ + Acacetin in the cytosol. S-Adenosyl-L-methionine:5,7,4'-trihydroxyflavone 4'-O-methyltransferase (EC 2.1.1.75), encoded by 148604_._4_._peg_._471.
Subsystem: Flavone and flavonol biosynthesis

- Isopentenyldiphosphate + Farnesyldiphosphate -> PPi + H+ + trans,trans,cis-Geranylgeranyl diphosphate in the cytosol. Farnesyl diphosphate:Isopentenyl diphosphate farnesyl cistransferase (EC 2.5.1.-), encoded by 148604_._4_._peg_._665.
Subsystem: rubber biosynthesis

- DMAPP + Leachianone G <-> PPi + H+ + Sophoraflavanone G in the cytosol. dimethylallyl-diphosphate:leachianone-G 2''-dimethylallyltransferase (EC 2.5.1.71), encoded by 148604_._4_._peg_._1668.
Subsystem: sophoraflavanone G biosynthesis

- NAD + 6-Phospho-D-gluconate <-> NADH + CO2 + D-Ribulose5-phosphate in the cytosol. rxn11040 (EC 1.1.1.343, 1.1.1.44), encoded by 148604_._4_._peg_._90.
Subsystem: heterolactic fermentation

- ADP [cytosol] + Phosphate [cytosol] + 4 H+ [extracellular] <-> H2O [cytosol] + ATP [cytosol] + 3 H+ [cytosol]. F(1)-ATPase (EC 3.6.3.14, 7.1.2.2), encoded by 148604_._4_._peg_._1955 and 148604_._4_._peg_._1956 and 148604_._4_._peg_._1957 and 148604_._4_._peg_._1958.
Subsystem: ATP biosynthesis

- Phosphate + D-fructose-6-phosphate -> H2O + Acetylphosphate + D-Erythrose4-phosphate in the cytosol. D-fructose-6-phosphate D-erythrose-4-phosphate-lyase (adding phosphate; acetyl-phosphate-forming) (EC 4.1.2.22), encoded by 148604_._4_._peg_._1922.
- D-fructose-6-phosphate + Glyceraldehyde3-phosphate <-> D-Xylulose5-phosphate + D-Erythrose4-phosphate in the cytosol. D-Fructose 6-phosphate:D-glyceraldehyde-3-phosphate glycolaldehyde transferase (EC 2.2.1.1), encoded by 148604_._4_._peg_._1030 or 148604_._4_._peg_._1378.
Subsystem: Carbon fixation in photosynthetic organisms

- L-Alanine <-> D-Alanine in the cytosol. alanine racemase (EC 5.1.1.1), encoded by 148604_._4_._peg_._377 or 148604_._4_._peg_._1308.
- ATP + 2 D-Alanine -> ADP + Phosphate + H+ + Ala-Ala in the cytosol. D-AlanineD-Alanine ligase (ADP-forming) (EC 6.3.2.4), no gene assigned.
Subsystem: D-Alanine metabolism

- L-Malate <-> H2O + Fumarate in the cytosol. (S)-malate hydro-lyase (fumarate-forming) (EC 4.2.1.2), encoded by 148604_._4_._peg_._617.
Subsystem: Citrate cycle (TCA cycle)

- CTP + KDO -> PPi + H+ + CMP-KDO in the cytosol. CTP:3-deoxy-D-manno-octulosonate cytidylyltransferase (EC 2.7.7.38), encoded by 148604_._4_._peg_._666.
Subsystem: Lipopolysaccharide biosynthesis

- D-Lactate + Ubiquinone-8 -> Pyruvate + Ubiquinol-8 in the cytosol. D-lactate dehydrogenase (EC 1.1.-.-, 1.1.2.4, 1.1.5.-), encoded by 148604_._4_._peg_._1298 or 148604_._4_._peg_._167 or 148604_._4_._peg_._276 or 148604_._4_._peg_._656.
Subsystem: superpathway of methylglyoxal degradation

- NADH + H+ + Ubiquinone-8 -> NAD + Ubiquinol-8 in the cytosol. dihydronicotinamide adenine dinucleotide-coenzyme Q reductase (EC 1.6.5.2, 1.6.5.3, 1.6.5.9), encoded by 148604_._4_._peg_._700.
Subsystem: aerobic respiration I (cytochrome c)

- H2O + 2'-Hydroxybiphenyl-2-sulfinate <-> Sulfite + 2-Biphenylol in the cytosol. 2'-hydroxybiphenyl-2-sulfinate sulfohydrolase (EC 3.13.1.3), encoded by 148604_._4_._peg_._8.
Subsystem: dibenzothiophene desulfurization

- NAD + (Hydroxymethylphenyl)succinyl-CoA <-> NADH + H+ + Benzoylsuccinyl-CoA in the cytosol. (3S)-3-Hydroxyacyl-CoA:NAD+ oxidoreductase (EC 1.1.1.35), encoded by 148604_._4_._peg_._165.
Subsystem: Toluene degradation

- Violaxanthin <-> Neoxanthin in the cytosol. violaxanthin-neoxanthin isomerase (epoxide-opening) (EC 5.3.99.9), encoded by 148604_._4_._peg_._1321 or 148604_._4_._peg_._1514.
- 9'-cis-Neoxanthin <-> 9-cis-Violaxanthin in the cytosol. violaxanthin-neoxanthin isomerase (epoxide-opening) (EC 5.3.99.9), encoded by 148604_._4_._peg_._1321 or 148604_._4_._peg_._1514.
Subsystem: Carotenoid biosynthesis

- (Z)-Phenylacetaldehyde oxime <-> H2O + Benzyl cyanide in the cytosol. (Z)-phenylacetaldehyde-oxime hydro-lyase (EC 4.99.1.7), encoded by 148604_._4_._peg_._377.
Subsystem: Cyanoamino acid metabolism

- NADH + H+ + Chloral hydrate <-> H2O + NAD + Trichloroethanol in the cytosol. Trichloroethanol:NAD+ oxidoreductase (EC 1.1.1.1), encoded by 148604_._4_._peg_._1 or 148604_._4_._peg_._2093 or 148604_._4_._peg_._358.
Subsystem: Metabolism of xenobiotics by cytochrome P450

- CMP-N-acetylneuraminate + GM3 <-> CMP + H+ + GD3 in the cytosol. CMP-N-acetylneuraminate:alpha-N-acetylneuraminyl-2,3-beta-D-galactoside alpha-2,8-N-acetylneuraminyltransferase (EC 2.4.99.8), encoded by 148604_._4_._peg_._1139.
Subsystem: Glycosphingolipid biosynthesis - ganglio series

- ATP + DMAPP <-> PPi + H+ + Isopentenyl-ATP in the cytosol. 2-Isopentenyl-diphosphate:ATP delta2-isopentenyltransferase (EC 2.5.1.-, 2.5.1.112), encoded by 148604_._4_._peg_._1608.
- ADP + DMAPP <-> PPi + H+ + Isopentenyl-ADP in the cytosol. 2-Isopentenyl-diphosphate:ADP delta2-isopentenyltransferase (EC 2.5.1.-, 2.5.1.112), encoded by 148604_._4_._peg_._1608.
Subsystem: Zeatin biosynthesis

- NADPH + H+ + N2-Acetyl-L-aminoadipyl-delta-phosphate -> NADP + Phosphate + N2-Acetyl-L-aminoadipate semialdehyde in the cytosol. rxn04658 (EC 1.2.1.-), encoded by 148604_._4_._peg_._1457.
Subsystem: L-lysine biosynthesis V

- Farnesyldiphosphate <-> PPi + H+ + alpha-Farnesene in the cytosol. (2E,6E)-farnesyl-diphosphate lyase [(3E,6E)-alpha-farnesene-forming] (EC 4.2.3.46), encoded by 148604_._4_._peg_._1232.
Subsystem: Sesquiterpenoid and triterpenoid biosynthesis

- PRPP + 5-FU <-> PPi + 5-Fluorouridine monophosphate in the cytosol. 5-fluorouridine monophosphate:diphosphate phospho-alpha-D-ribosyl-transferase (EC 2.4.2.10), encoded by 148604_._4_._peg_._1871.
- H2O + H+ + 5'-Deoxy-5-fluorocytidine <-> NH3 + Doxifluridine in the cytosol. 5'-deoxy-5-fluorocytidine aminohydrolase (EC 3.5.4.5), encoded by 148604_._4_._peg_._1136.
Subsystem: Drug metabolism - other enzymes

- H2O + Acrylamide -> NH3 + Acrylate in the cytosol. AMID5 (EC 3.5.1.4), encoded by 148604_._4_._peg_._2061.
Subsystem: Styrene degradation

- CO2 + 2-Oxobutyrate <-> H+ + Methyloxaloacetate in the cytosol. methyloxaloacetate carboxy-lyase (2-oxobutanoate-forming) (EC 4.1.1.3), encoded by 148604_._4_._peg_._687.
Subsystem: C5-Branched dibasic acid metabolism

- NAD + 3,4-Dihydroxyphenylethyleneglycol <-> NADH + H+ + 3,4-Dihydroxymandelaldehyde in the cytosol. 3,4-Dihydroxyphenylethyleneglycol:NAD+ oxidoreductase (EC 1.1.1.1), encoded by 148604_._4_._peg_._1 or 148604_._4_._peg_._2093 or 148604_._4_._peg_._358.
Subsystem: Tyrosine metabolism

- ATP + Sedoheptulose7-phosphate <-> ADP + H+ + Sedoheptulose 1,7-bisphosphate in the cytosol. ATP:Sedoheptulose 7-phosphate 1-phosphotransferase (EC 2.7.1.11), encoded by 148604_._4_._peg_._1598 or 148604_._4_._peg_._624.
Subsystem: sedoheptulose bisphosphate bypass

- NADP + D-glucose-6-phosphate <-> NADPH + H+ + 6-phospho-D-glucono-1-5-lactone in the cytosol. D-glucose-6-phosphate:NADP+ 1-oxidoreductase (EC 1.1.1.363, 1.1.1.49), encoded by 148604_._4_._peg_._91.
Subsystem: pentose phosphate pathway (oxidative branch) I

- 3 S-Adenosyl-L-methionine <-> 4 H+ + 3 5-Methylthioadenosine + Nicotianamine in the cytosol. S-adenosyl-L-methionine:S-adenosyl-L-methionine 3-amino-3-carboxypropyltransferase (EC 2.5.1.43), encoded by 148604_._4_._peg_._141.
Subsystem: 2'-deoxymugineic acid phytosiderophore biosynthesis

- D-Arabinonate <-> H2O + 2-Dehydro-3-deoxy-D-xylonate in the cytosol. D-Arabinonate hydro-lyase (EC 4.2.1.5), encoded by 148604_._4_._peg_._987.
Subsystem: superpathway of pentose and pentitol degradation

- 3 NADPH + 3 H+ + Sulfite -> 3 H2O + 3 NADP + H2S in the cytosol. hydrogen-sulfide:NADP+ oxidoreductase (EC 1.8.1.2, 1.8.2.2), no gene assigned.
Subsystem: Sulfur metabolism

- NAD + CoA + 4MOP -> NADH + CO2 + Isovaleryl-CoA in the cytosol. 4-methyl-2-oxopentanoate:NAD+ oxidoreductase (CoA-mehtylpropanoylating) (EC 1.2.1.25), no gene assigned.
Subsystem: L-leucine degradation I

- UDP-N-acetylglucosamine + Undecaprenylphosphate -> UMP + Undecaprenyl diphospho N-acetyl-glucosamine in the cytosol. UDP-N-acetyl-D-glucosamine:undecaprenyl-phosphate N-acetyl-D-glucosamine phosphotransferase (EC 2.7.8.33), no gene assigned.
Subsystem: enterobacterial common antigen biosynthesis

- UDP-N-acetyl-D-mannosamine + Undecaprenyl diphospho N-acetyl-glucosamine -> UDP + N-Acetyl-beta-D-mannosaminyl-1,4-N-acetyl-D- glucosaminyldiphosphoundecaprenol in the cytosol. UDP-N-acetyl-D-mannosamine:N-acetyl-beta-D-glucosaminyldiphosphoundecaprenol beta-1,4-N-acetylmannosaminyltransferase (EC 2.4.1.187), no gene assigned.
Subsystem: poly(ribitol phosphate) wall teichoic acid biosynthesis I (B. subtilis)

- NAD + CoA + 3MOP -> NADH + CO2 + 2-Methylbutyryl-CoA in the cytosol. (S)-3-methyl-2-oxopentanoate:NAD+ 2-oxidoreductase (CoA-methylbutanoylating) (EC 1.2.1.-, 1.2.1.25), no gene assigned.
Subsystem: L-isoleucine degradation I